One subsystem of AGORA2 Escherichia coli EC1864, a genome-scale metabolic model of Escherichia coli EC1864, version 2.01: 8 reactions and 18 genes.

1. Aminobutyraldehyde Dehydrogenase, EC 1.2.1.-, 1.2.1.19, 1.2.1.3
   4-Aminobutanal + H2O + NAD+ → 4-Aminobutanoate + 2 H+ + NADH  (cytosol)
   Genes: (WP_001075665.1 or WP_000115947.1 or WP_001301920.1 or WP_000153502.1 or WP_000048659.1) or ECEC1864_RS15470 or (ECEC1864_RS04865 or WP_000799956.1) or ECEC1864_RS15580

2. 4-Aminobutyraldehyde:nad[c]+ oxidoreductase, EC 1.2.1.3
   4-Aminobutanal + H2O + NADP+ ⇌ 4-Aminobutanoate + 2 H+ + NADPH  (cytosol)
   Genes: WP_001301920.1 or WP_001075665.1 or WP_000115947.1 or WP_000048659.1 or WP_000153502.1

3. Aspartate 1-Decarboxylase, EC 4.1.1.11, 4.1.1.15
   L-aspartate + H+ → beta-alanine + CO2  (cytosol)
   Genes: 1005549.3.285.peg

4. beta-Alanyl-N(pai)-methyl-L-histidine hydrolase
   Anserine + H2O ⇌ 3-Methylhistidine + beta-alanine  (cytosol)
   Genes: WP_000444585.1

5. N-(D-1-carboxyethyl)-beta-alanine:NAD+ oxidoreductase(beta-alanine-forming)
   beta-Alanopine + H2O + NAD+ ⇌ beta-alanine + H+ + NADH + Pyruvate  (cytosol)
   Genes: WP_000624372.1 or ECEC1864_RS23995

6. N-Acetyl-beta-alanine amidohydrolase
   H2O + N-Acetyl-beta-alanine ⇌ Acetate + beta-alanine  (cytosol)
   Genes: WP_000271153.1 or WP_001301829.1 or ECEC1864_RS20860

7. beta-Alanyl-CoA cmmonia-lyase
   beta-Alanyl-CoA ⇌ H+ + Ammonium + acryloyl-CoA(4-)  (cytosol)
   Genes: WP_001230094.1 or ECEC1864_RS01865

8. Beta-Aminopropion Aldehyde:NAD+ Oxidoreductase
   beta-Aminopropion aldehyde + H2O + NAD+ → beta-alanine + 2 H+ + NADH  (cytosol)
   Genes: (WP_001301920.1 or WP_001075665.1 or WP_000115947.1 or WP_000048659.1 or WP_000153502.1) or ECEC1864_RS15580

Genes: WP_001075665.1, WP_000115947.1, WP_001301920.1, WP_000153502.1, WP_000048659.1, ECEC1864_RS15470, ECEC1864_RS04865, WP_000799956.1, ECEC1864_RS15580, 1005549.3.285.peg, WP_001230094.1, ECEC1864_RS01865, WP_000444585.1, WP_000624372.1, ECEC1864_RS23995, WP_000271153.1, WP_001301829.1, ECEC1864_RS20860

Subsystem: Beta-alanine metabolism